ecoli_k12_genome (kshitijtandon/fisabio-gapseq-workshop): NADH to cytochrome bo oxidase electron transfer I
Organism: an organism or community that the file does not name
13 reactions and 18 genes.

reaction | equation | compartment | EC | gene rule | PMID
rxn05747_c0: quinone reductase | H+ + NADH + Menaquinone 7 -> NAD + mql7 | cytosol | 7.1.1.2, 1.6.5.3 | (NP_416779.2 and (NP_416780.1 or NP_416781.1 or NP_416982.1 or NP_417201.1) and NP_416783.1 and NP_416785.1 and NP_416786.4 and NP_416787.1 and NP_416789.2 and (NP_416977.1 or NP_417203.1)) or NP_414588.1 or NP_415524.1 | -
rxn06108_c0: NADH:ubiquinone oxidoreductase | H+ + NADH + Q -> NAD + QH2 | cytosol | 1.6.5.9 | NP_416779.2 and (NP_416780.1 or NP_416781.1 or NP_416784.1 or NP_416791.3 or NP_416982.1 or NP_417201.1) and NP_416783.1 and NP_416785.1 and NP_416786.4 and NP_416787.1 and NP_416788.1 and NP_416789.2 and (NP_416790.1 or NP_416977.1 or NP_417203.1) | -
rxn08972_c0: NADH dehydrogenase (ubiquinone-8 & 3 protons) (periplasm) | 5 H+ [cytosol] + NADH [cytosol] + Ubiquinone-8 [cytosol] <-> NAD [cytosol] + 4 H+ [extracellular space] + Ubiquinol-8 [cytosol] | several | 7.1.1.2, 1.6.5.3 | NP_416779.2 and (NP_416780.1 or NP_416781.1 or NP_416982.1 or NP_417201.1) and NP_416783.1 and NP_416785.1 and NP_416786.4 and NP_416787.1 and NP_416789.2 and (NP_416977.1 or NP_417203.1) | -
rxn08975_c0: dihydronicotinamide adenine dinucleotide-coenzyme Q reductase | H+ + NADH + Ubiquinone-8 -> NAD + Ubiquinol-8 | cytosol | 7.1.1.2, 1.6.5.3 | NP_416779.2 and (NP_416780.1 or NP_416781.1 or NP_416982.1 or NP_417201.1) and NP_416783.1 and NP_416785.1 and NP_416786.4 and NP_416787.1 and NP_416789.2 and (NP_416977.1 or NP_417203.1) | -
rxn09523_c0: Complex I dehydrogenase | H+ + NADH + Ubiquinone-6 -> NAD + Ubiquinol-6 | cytosol | 7.1.1.2, 1.6.5.3 | NP_416779.2 and (NP_416780.1 or NP_416781.1 or NP_416982.1 or NP_417201.1) and NP_416783.1 and NP_416785.1 and NP_416786.4 and NP_416787.1 and NP_416789.2 and (NP_416977.1 or NP_417203.1) | -
rxn13727_c0: NADH dehydrogenase (menaquinone-7 & 4 protons) | 5 H+ [cytosol] + NADH [cytosol] + Menaquinone 7 [cytosol] -> NAD [cytosol] + 4 H+ [extracellular space] + mql7 [cytosol] | several | 7.1.1.2, 1.6.5.3 | NP_416779.2 and (NP_416780.1 or NP_416781.1 or NP_416982.1 or NP_417201.1) and NP_416783.1 and NP_416785.1 and NP_416786.4 and NP_416787.1 and NP_416789.2 and (NP_416977.1 or NP_417203.1) | -
rxn13729_c0: NADH dehydrogenase (methylmenaquinone-7 & 4 protons) | 5 H+ [cytosol] + NADH [cytosol] + methylmenaquinone 7 [cytosol] <-> NAD [cytosol] + 4 H+ [extracellular space] + methymenaquinol 7 [cytosol] | several | 7.1.1.2, 1.6.5.3 | NP_416779.2 and (NP_416780.1 or NP_416781.1 or NP_416982.1 or NP_417201.1) and NP_416783.1 and NP_416785.1 and NP_416786.4 and NP_416787.1 and NP_416789.2 and (NP_416977.1 or NP_417203.1) | -
rxn08971_c0: NADH dehydrogenase (menaquinone-8 & 0 protons) | H+ + NADH + Menaquinone 8 -> NAD + Menaquinol 8 | cytosol | 7.1.1.2, 1.6.5.3 | NP_416779.2 and (NP_416780.1 or NP_416781.1 or NP_416982.1 or NP_417201.1) and NP_416783.1 and NP_416785.1 and NP_416786.4 and NP_416787.1 and NP_416789.2 and (NP_416977.1 or NP_417203.1) | -
rxn08973_c0: NADH dehydrogenase (menaquinone-8 & 3 protons) (periplasm) | NAD [cytosol] + 3 H+ [extracellular space] + Menaquinol 8 [cytosol] -> 4 H+ [cytosol] + NADH [cytosol] + Menaquinone 8 [cytosol] | several | 7.1.1.2, 1.6.5.3 | NP_416779.2 and (NP_416780.1 or NP_416781.1 or NP_416982.1 or NP_417201.1) and NP_416783.1 and NP_416785.1 and NP_416786.4 and NP_416787.1 and NP_416789.2 and (NP_416977.1 or NP_417203.1) | -
rxn10123_c0: NADH dehydrogenase (menaquinone-8 & 2 protons) | 3 H+ [cytosol] + NADH [cytosol] + Menaquinone 8 [cytosol] -> NAD [cytosol] + 2 H+ [extracellular space] + Menaquinol 8 [cytosol] | several | 7.1.1.2, 1.6.5.3 | NP_416779.2 and (NP_416780.1 or NP_416781.1 or NP_416982.1 or NP_417201.1) and NP_416783.1 and NP_416785.1 and NP_416786.4 and NP_416787.1 and NP_416789.2 and (NP_416977.1 or NP_417203.1) | -
rxn08974_c0: NADH dehydrogenase (demethylmenaquinone-8 & 3 protons) (periplasm) | NAD [cytosol] + 3 H+ [extracellular space] + 2-Demethylmenaquinol 8 [cytosol] -> 4 H+ [cytosol] + NADH [cytosol] + 2-Demethylmenaquinone 8 [cytosol] | several | 7.1.1.2, 1.6.5.3 | NP_416779.2 and (NP_416780.1 or NP_416781.1 or NP_416982.1 or NP_417201.1) and NP_416783.1 and NP_416785.1 and NP_416786.4 and NP_416787.1 and NP_416789.2 and (NP_416977.1 or NP_417203.1) | -
rxn08976_c0: quinone reductase | H+ + NADH + 2-Demethylmenaquinone 8 -> NAD + 2-Demethylmenaquinol 8 | cytosol | 7.1.1.2, 1.6.5.3 | (NP_416779.2 and (NP_416780.1 or NP_416781.1 or NP_416982.1 or NP_417201.1) and NP_416783.1 and NP_416785.1 and NP_416786.4 and NP_416787.1 and NP_416789.2 and (NP_416977.1 or NP_417203.1)) or NP_414588.1 or NP_415524.1 | -
rxn10124_c0: NADH dehydrogenase (demethylmenaquinone-8 & 2.8 protons) | 3.8 H+ [cytosol] + NADH [cytosol] + 2-Demethylmenaquinone 8 [cytosol] -> NAD [cytosol] + 2.8 H+ [extracellular space] + 2-Demethylmenaquinol 8 [cytosol] | several | 7.1.1.2, 1.6.5.3 | NP_416779.2 and (NP_416780.1 or NP_416781.1 or NP_416982.1 or NP_417201.1) and NP_416783.1 and NP_416785.1 and NP_416786.4 and NP_416787.1 and NP_416789.2 and (NP_416977.1 or NP_417203.1) | -

Genes: NP_416779.2, NP_416780.1, NP_416781.1, NP_416982.1, NP_417201.1, NP_416783.1, NP_416785.1, NP_416786.4, NP_416787.1, NP_416789.2, NP_416977.1, NP_417203.1, NP_414588.1, NP_415524.1, NP_416784.1, NP_416791.3, NP_416788.1, NP_416790.1